Bifidobacterium_adolescentis (ChildrenGutMicrobialGEMs): Valine, leucine and isoleucine biosynthesis
Organism: Bifidobacterium adolescentis
9 reactions.

1. 3-Carboxy-3-hydroxy-4-methylpentanoate 3-methyl-2-oxobutanoate-lyase (rxn00902), EC 2.3.3.13
   Acetyl-CoA + H2O + 3-Methyl-2-oxobutanoate -> H+ + CoA + 2-Isopropylmalate  (cytosol)
   KEGG R01213

2. 2-Isopropylmalate hydro-lyase (rxn02789), EC 4.2.1.33
   2-Isopropylmalate <-> H2O + 2-Isopropylmaleate  (cytosol)
   KEGG R03968

3. 3-Isopropylmalate hydro-lyase (rxn02811), EC 4.2.1.33
   3-Isopropylmalate <-> H2O + 2-Isopropylmaleate  (cytosol)
   KEGG R04001

4. 2 3 Dihydroxy 3 methylpentanoate hydro lyase (rxn03437), EC 4.2.1.9
   2,3-Dihydroxy-3-methylvalerate -> H2O + 3MOP  (cytosol)
   KEGG R05070

5. 3-Isopropylmalate:NAD+ oxidoreductase (rxn03062), EC 1.1.1.85
   NAD + 3-Isopropylmalate <-> H+ + NADH + 2-isopropyl-3-oxosuccinate  (cytosol)
   KEGG R04426

6. 2-Oxo-4-methyl-3-carboxypentanoate decarboxylation (rxn01208)
   H+ + 2-isopropyl-3-oxosuccinate -> CO2 + 4MOP  (cytosol)
   Genes: unknown gene
   KEGG R01652

7. 2 3 Dihydroxy 3 methylpentanoate NADP oxidoreductase (rxn03435), EC 1.1.1.86
   NADP + 2,3-Dihydroxy-3-methylvalerate <-> H+ + NADPH + (R)-3-Hydroxy-3-methyl-2-oxopentanoate  (cytosol)
   KEGG R05068

8. (S)-2-Aceto-2-hydroxybutanoate:NADP+ oxidoreductase (isomerizing) (rxn03436), EC 1.1.1.86
   2-Aceto-2-hydroxybutanoate <-> (R)-3-Hydroxy-3-methyl-2-oxopentanoate  (cytosol)
   KEGG R05069

9. 2 3 Dihydroxy 3 methylbutanoate NADP oxidoreductase (rxn03068), EC 1.1.1.86
   NADP + 2,3-Dihydroxy-isovalerate <-> H+ + NADPH + 2-Oxo-3-hydroxyisovalerate  (cytosol)
   KEGG R04440